One subsystem of modelXML (gzelixir/AlgorithmMarket), a genome-scale metabolic model of an organism or community that the file does not name: 3 reactions and 6 genes.

1. glutamine-fructose-6-phosphate transaminase, EC 2.6.1.16
   L-Glutamine + D-Fructose 6-phosphate -> L-Glutamate + D-Glucosamine 6-phosphate  (cytoplasm)
   Genes: A1150

2. serine-glyoxylate aminotransferase, EC 2.6.1.45
   Glyoxylate + L-Serine <-> Glycine + Hydroxypyruvate  (cytoplasm)
   Genes: A0177

3. Glycine Cleavage System, EC 1.4.4.2
   Glycine + 5,6,7,8-Tetrahydrofolate + NAD+ -> CO2 + NADH + Ammonium + 5,10-Methylenetetrahydrofolate  (cytoplasm)
   Genes: A0351 and A1549 and A1703 and A1126

Genes: A1150, A0351, A1549, A1703, A1126, A0177

Subsystem: Carbohydrate metabolism and Amino acid metabolism